Andres (Talon-Jost/SynCom): pentachlorophenol degradation
Organism: an organism or community that the file does not name
28 reactions and 22 genes.

- H+ + NADH + Maleylacetate -> NAD + 3-Oxoadipate in the cytosol. 3-oxoadipate:NAD+ oxidoreductase (EC 1.3.1.32), encoded by gnl_DSMZ_unitig_0_quiver_consensus_1266793_1265372 or gnl_DSMZ_unitig_0_quiver_consensus_1271623_1270190 or gnl_DSMZ_unitig_0_quiver_consensus_2336076_2337554 or gnl_DSMZ_unitig_0_quiver_consensus_240754_242169 or gnl_DSMZ_unitig_0_quiver_consensus_2675802_2677316 or gnl_DSMZ_unitig_0_quiver_consensus_3129301_3130752 or gnl_DSMZ_unitig_0_quiver_consensus_3474543_3475964 or gnl_DSMZ_unitig_0_quiver_consensus_3929091_3930542 or gnl_DSMZ_unitig_0_quiver_consensus_398718_397255 or gnl_DSMZ_unitig_0_quiver_consensus_4062040_4060589 or gnl_DSMZ_unitig_0_quiver_consensus_4098407_4096932 or gnl_DSMZ_unitig_0_quiver_consensus_4192404_4190944 or gnl_DSMZ_unitig_0_quiver_consensus_4339104_4340543 or gnl_DSMZ_unitig_0_quiver_consensus_4456542_4457891 or gnl_DSMZ_unitig_0_quiver_consensus_5575893_5574460 or gnl_DSMZ_unitig_0_quiver_consensus_5932829_5931387 or gnl_DSMZ_unitig_0_quiver_consensus_6231957_6233459 or gnl_DSMZ_unitig_0_quiver_consensus_6529508_6530965 or gnl_DSMZ_unitig_0_quiver_consensus_6859512_6858040 or gnl_DSMZ_unitig_0_quiver_consensus_839533_840981. KEGG R02988; MetaNetX MNXR107871.
- H+ + NADPH + Maleylacetate -> NADP + 3-Oxoadipate in the cytosol. 3-oxoadipate:NADP+ oxidoreductase (EC 1.3.1.32), encoded by gnl_DSMZ_unitig_0_quiver_consensus_1266793_1265372 or gnl_DSMZ_unitig_0_quiver_consensus_1271623_1270190 or gnl_DSMZ_unitig_0_quiver_consensus_2336076_2337554 or gnl_DSMZ_unitig_0_quiver_consensus_240754_242169 or gnl_DSMZ_unitig_0_quiver_consensus_2675802_2677316 or gnl_DSMZ_unitig_0_quiver_consensus_3129301_3130752 or gnl_DSMZ_unitig_0_quiver_consensus_3474543_3475964 or gnl_DSMZ_unitig_0_quiver_consensus_3929091_3930542 or gnl_DSMZ_unitig_0_quiver_consensus_398718_397255 or gnl_DSMZ_unitig_0_quiver_consensus_4062040_4060589 or gnl_DSMZ_unitig_0_quiver_consensus_4098407_4096932 or gnl_DSMZ_unitig_0_quiver_consensus_4192404_4190944 or gnl_DSMZ_unitig_0_quiver_consensus_4339104_4340543 or gnl_DSMZ_unitig_0_quiver_consensus_4456542_4457891 or gnl_DSMZ_unitig_0_quiver_consensus_5575893_5574460 or gnl_DSMZ_unitig_0_quiver_consensus_5932829_5931387 or gnl_DSMZ_unitig_0_quiver_consensus_6231957_6233459 or gnl_DSMZ_unitig_0_quiver_consensus_6529508_6530965 or gnl_DSMZ_unitig_0_quiver_consensus_6859512_6858040 or gnl_DSMZ_unitig_0_quiver_consensus_839533_840981. KEGG R02989; MetaNetX MNXR107872.
- S-(2,2-Dichloro-1-hydroxy)ethyl glutathione -> GSH + 2,2-Dichloroacetaldehyde in the cytosol. S-(2,2-dichloro-1-hydroxy)ethyl-glutathione 2,2-dichloroacetaldehyde-lyase (glutathione-forming) (EC 2.5.1.18), encoded by gnl_DSMZ_unitig_0_quiver_consensus_6778747_6778091. KEGG R07091; MetaNetX MNXR110799.
- 2 GSH + Tetrachlorohydroquinone <-> H+ + Oxidized glutathione + Cl- + 2,3,6-Trichlorohydroquinone in the cytosol. rxn03702 (EC 1.8.5.7), encoded by gnl_DSMZ_unitig_0_quiver_consensus_4496796_4497758. KEGG R05402; MetaNetX MNXR109550.
- 2 GSH + 2,3,6-Trichlorohydroquinone <-> H+ + Oxidized glutathione + Cl- + 2,6-Dichlorohydroquinone in the cytosol. rxn03703 (EC 2.5.1.18), encoded by gnl_DSMZ_unitig_0_quiver_consensus_6778747_6778091. KEGG R05403; MetaNetX MNXR109551.
- GSH + 2,2-Dichlorooxirane <-> H+ + Cl- + 2-(S-Glutathionyl)acetyl chloride in the cytosol. 1,1-dichloroethylene-epoxide:glutathione S-(chloroepoxyethyl)transferase [2-(S-glutathionyl)acetyl-chloride-forming] (EC 2.5.1.18), encoded by gnl_DSMZ_unitig_0_quiver_consensus_6778747_6778091. KEGG R07092; MetaNetX MNXR110800.
- GSH + Chloroacetyl chloride <-> H+ + Cl- + S-(2-Chloroacetyl)glutathione in the cytosol. chloroacetyl-chloride:glutathione S-chloroacetyltransferase (EC 2.5.1.18), encoded by gnl_DSMZ_unitig_0_quiver_consensus_6778747_6778091. KEGG R07093; MetaNetX MNXR110801.
- GSH + TCE <-> H+ + Cl- + DCVG in the cytosol. trichloroethene:glutathione S-(1,2-dichlorovinyl)transferase (EC 2.5.1.18), encoded by gnl_DSMZ_unitig_0_quiver_consensus_6778747_6778091. KEGG R07100; MetaNetX MNXR110808.
- GSH + 2-(S-Glutathionyl)acetyl chloride <-> H+ + Cl- + 2-(S-Glutathionyl)acetyl glutathione in the cytosol. 2-(S-glutathionyl)acetyl-chloride:glutathione 2-(S-glutathionyl)acetyltransferase (EC 2.5.1.18), encoded by gnl_DSMZ_unitig_0_quiver_consensus_6778747_6778091. KEGG R07094; MetaNetX MNXR110802.
- GSH + (1R,2S)-Naphthalene epoxide <-> (1R)-Hydroxy-(2R)-glutathionyl-1,2-dihydronaphthalene in the cytosol. (1R)-hydroxy-(2R)-glutathionyl-1,2-dihydronaphthalene glutathione-lyase (epoxide-forming) (EC 2.5.1.18), encoded by gnl_DSMZ_unitig_0_quiver_consensus_6778747_6778091. KEGG R07002; MetaNetX MNXR110715.
- GSH + (1S,2R)-Naphthalene epoxide <-> (1R)-Glutathionyl-(2R)-hydroxy-1,2-dihydronaphthalene in the cytosol. (1R)-glutathionyl-(2R)-hydroxy-1,2-dihydronaphthalene glutathione-lyase (epoxide-forming) (EC 2.5.1.18), encoded by gnl_DSMZ_unitig_0_quiver_consensus_6778747_6778091. KEGG R07003; MetaNetX MNXR110716.
- GSH + (1S,2R)-Naphthalene epoxide <-> (1S)-Hydroxy-(2S)-glutathionyl-1,2-dihydronaphthalene in the cytosol. (1S)-hydroxy-(2S)-glutathionyl-1,2-dihydronaphthalene glutathione-lyase (epoxide-forming) (EC 2.5.1.18), encoded by gnl_DSMZ_unitig_0_quiver_consensus_6778747_6778091. KEGG R07004; MetaNetX MNXR110717.
- GSH + 1-Nitronaphthalene-7,8-oxide <-> 1-Nitro-7-hydroxy-8-glutathionyl-7,8-dihydronaphthalene in the cytosol. 1-nitro-7-hydroxy-8-glutathionyl-7,8-dihydronaphthalene glutathione-lyase (epoxide-forming) (EC 2.5.1.18), encoded by gnl_DSMZ_unitig_0_quiver_consensus_6778747_6778091. KEGG R07023; MetaNetX MNXR110735.
- GSH + 1-Nitronaphthalene-7,8-oxide <-> 1-Nitro-7-glutathionyl-8-hydroxy-7,8-dihydronaphthalene in the cytosol. 1-nitro-7-glutathionyl-8-hydroxy-7,8-dihydronaphthalene glutathione-lyase (epoxide-forming) (EC 2.5.1.18), encoded by gnl_DSMZ_unitig_0_quiver_consensus_6778747_6778091. KEGG R07024; MetaNetX MNXR110736.
- GSH + 1-Nitronaphthalene-5,6-oxide <-> 1-Nitro-5-hydroxy-6-glutathionyl-5,6-dihydronaphthalene in the cytosol. 1-nitro-5-hydroxy-6-glutathionyl-5,6-dihydronaphthalene glutathione-lyase (epoxide-forming) (EC 2.5.1.18), encoded by gnl_DSMZ_unitig_0_quiver_consensus_6778747_6778091. KEGG R07025; MetaNetX MNXR110737.
- GSH + 1-Nitronaphthalene-5,6-oxide <-> 1-Nitro-5-glutathionyl-6-hydroxy-5,6-dihydronaphthalene in the cytosol. 1-nitro-5-glutathionyl-6-hydroxy-5,6-dihydronaphthalene glutathione-lyase (epoxide-forming) (EC 2.5.1.18), encoded by gnl_DSMZ_unitig_0_quiver_consensus_6778747_6778091. KEGG R07026; MetaNetX MNXR110738.
- GSH + Bromobenzene-3,4-oxide <-> 3,4-Dihydro-3-hydroxy-4-S-glutathionyl bromobenzene in the cytosol. 3,4-dihydro-3-hydroxy-4-S-glutathionyl bromobenzene glutathione-lyase (epoxide-forming) (EC 2.5.1.18), encoded by gnl_DSMZ_unitig_0_quiver_consensus_6778747_6778091. KEGG R07069; MetaNetX MNXR110777.
- GSH + Bromobenzene-2,3-oxide <-> 2,3-Dihydro-2-S-glutathionyl-3-hydroxy bromobenzene in the cytosol. 2,3-dihydro-2-S-glutathionyl-3-hydroxy bromobenzene glutathione-lyase (epoxide-forming) (EC 2.5.1.18), encoded by gnl_DSMZ_unitig_0_quiver_consensus_6778747_6778091. KEGG R07070; MetaNetX MNXR110778.
- GSH + Benzo[a]pyrene-4,5-oxide <-> 4,5-Dihydro-4-hydroxy-5-S-glutathionyl-benzo[a]pyrene in the cytosol. 4,5-dihydro-4-hydroxy-5-S-glutathionyl-benzo[a]pyrene glutathione-lyase (epoxide-forming) (EC 2.5.1.18), encoded by gnl_DSMZ_unitig_0_quiver_consensus_6778747_6778091. KEGG R07083; MetaNetX MNXR110791.
- GSH + Benzo[a]pyrene-7,8-diol <-> H2O + 7,8-Dihydro-7-hydroxy-8-S-glutathionyl-benzo[a]pyrene in the cytosol. 7,8-dihydro-7-hydroxy-8-S-glutathionyl-benzo[a]pyrene hydrolase (EC 2.5.1.18), encoded by gnl_DSMZ_unitig_0_quiver_consensus_6778747_6778091. KEGG R07084; MetaNetX MNXR110792.
- GSH + Benzo[a]pyrene-cis-7,8-dihydrodiol <-> H2O + 7,8-Dihydro-7-hydroxy-8-S-glutathionyl-benzo[a]pyrene in the cytosol. 7,8-dihydro-7-hydroxy-8-S-glutathionyl-benzo[a]pyrene hydrolase (EC 2.5.1.18), encoded by gnl_DSMZ_unitig_0_quiver_consensus_6778747_6778091.
- GSH + 1,2-Dibromoethane <-> H+ + 2 HBr + Glutathione episulfonium ion in the cytosol. 1,2-dibromoethane:glutathione ethylenetransferase (episulfonium-forming) (EC 2.5.1.18), encoded by gnl_DSMZ_unitig_0_quiver_consensus_6778747_6778091. KEGG R07113; MetaNetX MNXR110821.
- GSH + 2-Bromoacetaldehyde <-> H+ + HBr + S-(Formylmethyl)glutathione in the cytosol. 2-bromoacetaldehyde:glutathione S-(formylmethyl)transferase (EC 2.5.1.18), encoded by gnl_DSMZ_unitig_0_quiver_consensus_6778747_6778091. KEGG R07116; MetaNetX MNXR110824.
- GSH + RX <-> H+ + HX + R-S-Glutathione in the cytosol. RX:glutathione R-transferase (EC 2.5.1.18), encoded by gnl_DSMZ_unitig_0_quiver_consensus_6778747_6778091.
- GSH + R-CN <-> H+ + HCN + R-S-Glutathione in the cytosol. R-nitrile:glutathione R-transferase (EC 2.5.1.18), encoded by gnl_DSMZ_unitig_0_quiver_consensus_6778747_6778091. KEGG R08511; MetaNetX MNXR112054.
- GSH + Aldophosphamide -> H2O + 4-Glutathionyl cyclophosphamide in the cytosol. 4-glutathionyl cyclophosphamide hydrolase (EC 2.5.1.18), encoded by gnl_DSMZ_unitig_0_quiver_consensus_6778747_6778091. KEGG R08280; MetaNetX MNXR111835.
- GSH + 2,3-Epoxyaflatoxin B1 <-> Aflatoxin B1exo-8,9-epoxide-GSH in the cytosol. glutathione-S-transferase (EC 2.5.1.18), encoded by gnl_DSMZ_unitig_0_quiver_consensus_6778747_6778091.
- H+ + NADH + 5-Methylmaleylacetate -> NAD + 2-Methyl-3-oxoadipate in the cytosol. maleylacetate reductase (EC 1.3.1.32), encoded by gnl_DSMZ_unitig_0_quiver_consensus_1266793_1265372 or gnl_DSMZ_unitig_0_quiver_consensus_1271623_1270190 or gnl_DSMZ_unitig_0_quiver_consensus_2336076_2337554 or gnl_DSMZ_unitig_0_quiver_consensus_240754_242169 or gnl_DSMZ_unitig_0_quiver_consensus_2675802_2677316 or gnl_DSMZ_unitig_0_quiver_consensus_3129301_3130752 or gnl_DSMZ_unitig_0_quiver_consensus_3474543_3475964 or gnl_DSMZ_unitig_0_quiver_consensus_3929091_3930542 or gnl_DSMZ_unitig_0_quiver_consensus_398718_397255 or gnl_DSMZ_unitig_0_quiver_consensus_4062040_4060589 or gnl_DSMZ_unitig_0_quiver_consensus_4098407_4096932 or gnl_DSMZ_unitig_0_quiver_consensus_4192404_4190944 or gnl_DSMZ_unitig_0_quiver_consensus_4339104_4340543 or gnl_DSMZ_unitig_0_quiver_consensus_4456542_4457891 or gnl_DSMZ_unitig_0_quiver_consensus_5575893_5574460 or gnl_DSMZ_unitig_0_quiver_consensus_5932829_5931387 or gnl_DSMZ_unitig_0_quiver_consensus_6231957_6233459 or gnl_DSMZ_unitig_0_quiver_consensus_6529508_6530965 or gnl_DSMZ_unitig_0_quiver_consensus_6859512_6858040 or gnl_DSMZ_unitig_0_quiver_consensus_839533_840981.

Genes: gnl_DSMZ_unitig_0_quiver_consensus_1266793_1265372, gnl_DSMZ_unitig_0_quiver_consensus_1271623_1270190, gnl_DSMZ_unitig_0_quiver_consensus_2336076_2337554, gnl_DSMZ_unitig_0_quiver_consensus_240754_242169, gnl_DSMZ_unitig_0_quiver_consensus_2675802_2677316, gnl_DSMZ_unitig_0_quiver_consensus_3129301_3130752, gnl_DSMZ_unitig_0_quiver_consensus_3474543_3475964, gnl_DSMZ_unitig_0_quiver_consensus_3929091_3930542, gnl_DSMZ_unitig_0_quiver_consensus_398718_397255, gnl_DSMZ_unitig_0_quiver_consensus_4062040_4060589, gnl_DSMZ_unitig_0_quiver_consensus_4098407_4096932, gnl_DSMZ_unitig_0_quiver_consensus_4192404_4190944, gnl_DSMZ_unitig_0_quiver_consensus_4339104_4340543, gnl_DSMZ_unitig_0_quiver_consensus_4456542_4457891, gnl_DSMZ_unitig_0_quiver_consensus_5575893_5574460, gnl_DSMZ_unitig_0_quiver_consensus_5932829_5931387, gnl_DSMZ_unitig_0_quiver_consensus_6231957_6233459, gnl_DSMZ_unitig_0_quiver_consensus_6529508_6530965, gnl_DSMZ_unitig_0_quiver_consensus_6859512_6858040, gnl_DSMZ_unitig_0_quiver_consensus_839533_840981, gnl_DSMZ_unitig_0_quiver_consensus_4496796_4497758, gnl_DSMZ_unitig_0_quiver_consensus_6778747_6778091